A KEGG organism pathway
Organism: Methylobacterium sp. NMS14P (Prokaryotes > Bacteria > Alphaproteobacteria > Methylobacterium)
Derived from the reference map by orthology, which does not show that the pathway is active here.
Only part of this genome's gene assignments is listed here.

Reactions:
trans-Cinnamate => cis-3-(3-Carboxyethenyl)-3,5-cyclohexadiene-1,2-diol. trans-Cinnamate + Oxygen + NADH + H+ <=> cis-3-(3-Carboxyethenyl)-3,5-cyclohexadiene-1,2-diol + NAD+ (R06783, EC 1.14.12.19). Catalysed by 3-phenylpropionate/trans-cinnamate dioxygenase ferredoxin reductase component: LOK46_01110.
5-Carboxy-2-pentenoyl-CoA => (3S)-3-Hydroxyadipyl-CoA. 5-Carboxy-2-pentenoyl-CoA + H2O <=> (3S)-3-Hydroxyadipyl-CoA (R06942, EC 4.2.1.17). Catalysed by enoyl-CoA hydratase: LOK46_20000.
Phenylpropanoate => cis-3-(Carboxy-ethyl)-3,5-cyclo-hexadiene-1,2-diol. Phenylpropanoate + Oxygen + NADH + H+ <=> cis-3-(Carboxy-ethyl)-3,5-cyclo-hexadiene-1,2-diol + NAD+ (R06782, EC 1.14.12.19). Catalysed by 3-phenylpropionate/trans-cinnamate dioxygenase ferredoxin reductase component: LOK46_01110.
Phenylpyruvate <=> L-Phenylalanine. L-Phenylalanine + 2-Oxoglutarate <=> Phenylpyruvate + L-Glutamate (R00694, EC 2.6.1.57). Catalysed by aromatic-amino-acid transaminase: LOK46_18090.
L-Phenylalanine => 2-Phenylacetamide. L-Phenylalanine + Oxygen <=> 2-Phenylacetamide + CO2 (R00698, EC 1.11.1.21). Catalysed by catalase-peroxidase: katG (LOK46_25935).

This pathway is Phenylalanine metabolism - Methylobacterium sp. NMS14P.
KEGG pathway mens00360
Class: Metabolism > Amino acid metabolism
